A KEGG organism pathway
Organism: Parageobacillus sp. KH3-4 (Prokaryotes > Bacteria > Bacilli > Parageobacillus) (part 2 of 2)
Derived from the reference map by orthology, which does not show that the pathway is active here.

Reaction sequence 15:
Step 3: Dihydrolipoylprotein => Enzyme N6-(dihydrolipoyl)lysine. Dihydrolipoylprotein + Lipoyl-carrier protein E2 <=> Glycine cleavage system H + Enzyme N6-(dihydrolipoyl)lysine (R12432, EC 2.3.1.204). Catalysed by lipoyl-[GcvH]:protein N-lipoyltransferase: lplA (PspKH34_37260).

Reaction sequence 16:
Step 1: Uroporphyrinogen III => Precorrin 2. Reaction R03194 (PspKH34_20060, PspKH34_34090), as in step 6 of reaction sequence 5.
Step 2: Precorrin 2 => Sirohydrochlorin. Reaction R03947 (cysG), as in step 7 of reaction sequence 5.
Step 3: Sirohydrochlorin => Cobalt-sirohydrochlorin. Sirohydrochlorin + Cobalt ion <=> Cobalt-sirohydrochlorin + 2 H+ (R05807, EC 4.99.1.3). Catalysed by sirohydrochlorin cobaltochelatase: PspKH34_20170.
Step 4: Cobalt-sirohydrochlorin => Cobalt-factor III. Cobalt-sirohydrochlorin + S-Adenosyl-L-methionine <=> Cobalt-factor III + S-Adenosyl-L-homocysteine (R05808, EC 2.1.1.151). Catalysed by precorrin-2/cobalt-factor-2 C20-methyltransferase: cbiL (PspKH34_20120).
Step 5: Cobalt-factor III => Cobalt-precorrin 4. S-Adenosyl-L-methionine + Cobalt-factor III + Reduced acceptor <=> S-Adenosyl-L-homocysteine + Cobalt-precorrin 4 + Acceptor (R11580, EC 2.1.1.272). Catalysed by cobalt-factor III methyltransferase: PspKH34_20180.
Step 6: Cobalt-precorrin 4 => Cobalt-precorrin 5A. Cobalt-precorrin 4 + S-Adenosyl-L-methionine <=> Cobalt-precorrin 5A + S-Adenosyl-L-homocysteine (R05810, EC 2.1.1.271). Catalysed by precorrin-4/cobalt-precorrin-4 C11-methyltransferase: cbiF (PspKH34_20110).
Step 7: Cobalt-precorrin 5A => Cobalt-precorrin 5B. Cobalt-precorrin 5A + H2O <=> Cobalt-precorrin 5B + Acetaldehyde (R07772, EC 3.7.1.12). Catalysed by cobalt-precorrin 5A hydrolase: cbiG (PspKH34_20100).
Step 8: Cobalt-precorrin 5B => Cobalt-precorrin 6. Cobalt-precorrin 5B + S-Adenosyl-L-methionine <=> Cobalt-precorrin 6 + S-Adenosyl-L-homocysteine (R07773, EC 2.1.1.195). Catalysed by cobalt-precorrin-5B (C1)-methyltransferase: cbiD (PspKH34_20140).
Step 9: Cobalt-precorrin 6 => Cobalt-dihydro-precorrin 6. Cobalt-precorrin 6 + NADH + H+ <=> Cobalt-dihydro-precorrin 6 + NAD+ (R05812, EC 1.3.1.106). Catalysed by precorrin-6A/cobalt-precorrin-6A reductase: PspKH34_20160.
Step 10: Cobalt-dihydro-precorrin 6 => Cobalt-precorrin 7. Cobalt-dihydro-precorrin 6 + S-Adenosyl-L-methionine <=> Cobalt-precorrin 7 + S-Adenosyl-L-homocysteine + CO2 (R07774, EC 2.1.1.196). Catalysed by precorrin-6B C5,15-methyltransferase / cobalt-precorrin-6B C5,C15-methyltransferase: cbiE (PspKH34_20130).
Step 11: Cobalt-precorrin 7 => Cobalt-precorrin 8. Cobalt-precorrin 7 + S-Adenosyl-L-methionine <=> Cobalt-precorrin 8 + S-Adenosyl-L-homocysteine (R07775, EC 2.1.1.289). Catalysed by precorrin-6B C5,15-methyltransferase / cobalt-precorrin-6B C5,C15-methyltransferase: cbiE.
Step 12: Cobalt-precorrin 8 <=> Cobyrinate (R05814, EC 5.4.99.60). Catalysed by precorrin-8X/cobalt-precorrin-8 methylmutase: cbiC (PspKH34_20150).
Step 13: Cobyrinate => Cob(II)yrinate a,c diamide. Cobyrinate + 2 L-Glutamine + 2 ATP + 2 H2O <=> Cob(II)yrinate a,c diamide + 2 L-Glutamate + 2 ADP + 2 Orthophosphate (R05815, EC 6.3.5.11). Catalysed by cobyrinic acid a,c-diamide synthase: cbiA (PspKH34_20090).

Reaction sequence 17:
Step 1: L-Glutamate => L-Glutamyl-tRNA(Glu). tRNA(Glu) + L-Glutamate + ATP <=> L-Glutamyl-tRNA(Glu) + Diphosphate + AMP (R05578, EC 6.1.1.24). Catalysed by nondiscriminating glutamyl-tRNA synthetase: gltX (PspKH34_00860).
Step 2: L-Glutamyl-tRNA(Glu) => (S)-4-Amino-5-oxopentanoate. Reaction R04109 (hemA), as in step 1 of reaction sequence 4.
Step 3: (S)-4-Amino-5-oxopentanoate => 5-Aminolevulinate. Reaction R02272 (hemL_1, hemL_2, gsaB), as in step 2 of reaction sequence 4.
Step 4: 5-Aminolevulinate => Porphobilinogen. Reaction R00036 (hemB), as in step 3 of reaction sequence 4.
Step 5: Porphobilinogen => Hydroxymethylbilane. Reaction R00084 (hemC), as in step 4 of reaction sequence 4.
Step 6: Hydroxymethylbilane => Uroporphyrinogen III. Reaction R03165 (hemD, yjjA), as in step 5 of reaction sequence 4.
Step 7: Uroporphyrinogen III => Coproporphyrinogen III. Reaction R03197 (hemE), as in step 6 of reaction sequence 4.
Step 8: Coproporphyrinogen III => Protoporphyrinogen IX. Coproporphyrinogen III + 2 S-Adenosyl-L-methionine <=> Protoporphyrinogen IX + 2 CO2 + 2 L-Methionine + 2 5'-Deoxyadenosine (R06895, EC 1.3.98.3). Catalysed by oxygen-independent coproporphyrinogen III oxidase: PspKH34_10190, PspKH34_30940.
Step 9: Protoporphyrinogen IX => Protoporphyrin. Protoporphyrinogen IX + 3 Oxygen <=> Protoporphyrin + 3 Hydrogen peroxide (R03222, EC 1.3.3.4). Catalysed by protoporphyrinogen/coproporphyrinogen III oxidase: hemY.
Step 10: Protoporphyrin => Heme. Protoporphyrin + Fe2+ <=> Heme + 2 H+ (R00310, EC 4.98.1.1). Catalysed by protoporphyrin/coproporphyrin ferrochelatase: hemH.

Reaction sequence 18 (genes listed for only part of it):
Step 1: Malonyl-[acyl-carrier protein] => Malonyl-[acp] methyl ester. Reaction R09543. No gene is listed for this step.
Step 2: Malonyl-[acp] methyl ester => 3-Ketoglutaryl-[acp] methyl ester. Malonyl-[acp] methyl ester + Malonyl-[acyl-carrier protein] <=> 3-Ketoglutaryl-[acp] methyl ester + CO2 + Acyl-carrier protein (R10115, EC 2.3.1.179). Catalysed by 3-oxoacyl-[acyl-carrier-protein] synthase II: fabF (PspKH34_29570).
Step 3: 3-Ketoglutaryl-[acp] methyl ester => 3-Hydroxyglutaryl-[acp] methyl ester. 3-Ketoglutaryl-[acp] methyl ester + NADPH + H+ <=> 3-Hydroxyglutaryl-[acp] methyl ester + NADP+ (R10116, EC 1.1.1.100). Catalysed by 3-oxoacyl-[acyl-carrier protein] reductase: ytkK (PspKH34_07220), PspKH34_17430, ymfI (PspKH34_25440), fabG (PspKH34_26440), PspKH34_27980.
Step 4: 3-Hydroxyglutaryl-[acp] methyl ester => Enoylglutaryl-[acp] methyl ester. 3-Hydroxyglutaryl-[acp] methyl ester <=> Enoylglutaryl-[acp] methyl ester + H2O (R10117, EC 4.2.1.59). Catalysed by 3-hydroxyacyl-[acyl-carrier-protein] dehydratase: fabZ (PspKH34_36410).
Step 5: Enoylglutaryl-[acp] methyl ester => Glutaryl-[acp] methyl ester. Enoylglutaryl-[acp] methyl ester + NADPH + H+ <=> Glutaryl-[acp] methyl ester + NADP+ (R10118, EC 1.3.1.10). Catalysed by enoyl-[acyl-carrier protein] reductase I: fabI (PspKH34_29280).
Step 6: Glutaryl-[acp] methyl ester => 3-Ketopimeloyl-[acp] methyl ester. Glutaryl-[acp] methyl ester + Malonyl-[acyl-carrier protein] <=> 3-Ketopimeloyl-[acp] methyl ester + CO2 + Acyl-carrier protein (R10119, EC 2.3.1.179). Catalysed by 3-oxoacyl-[acyl-carrier-protein] synthase II: fabF.
Step 7: 3-Ketopimeloyl-[acp] methyl ester => 3-Hydroxypimeloyl-[acp] methyl ester. 3-Ketopimeloyl-[acp] methyl ester + NADPH + H+ <=> 3-Hydroxypimeloyl-[acp] methyl ester + NADP+ (R10120, EC 1.1.1.100). Catalysed by 3-oxoacyl-[acyl-carrier protein] reductase: ytkK, PspKH34_17430, ymfI, fabG, PspKH34_27980.
Step 8: 3-Hydroxypimeloyl-[acp] methyl ester => Enoylpimeloyl-[acp] methyl ester. 3-Hydroxypimeloyl-[acp] methyl ester <=> Enoylpimeloyl-[acp] methyl ester + H2O (R10121, EC 4.2.1.59). Catalysed by 3-hydroxyacyl-[acyl-carrier-protein] dehydratase: fabZ.
Step 9: Enoylpimeloyl-[acp] methyl ester => Pimeloyl-[acyl-carrier protein] methyl ester. Enoylpimeloyl-[acp] methyl ester + NADPH + H+ <=> Pimeloyl-[acyl-carrier protein] methyl ester + NADP+ (R10122, EC 1.3.1.10). Catalysed by enoyl-[acyl-carrier protein] reductase I: fabI.
Step 10: Pimeloyl-[acyl-carrier protein] methyl ester => Pimeloyl-[acyl-carrier protein]. Reaction R09725. No gene is listed for this step.

Reaction sequence 19 (genes listed for only part of it):
Step 1: Sulfur-carrier protein => Adenylyl-[sulfur-carrier protein]. Sulfur-carrier protein + ATP <=> Adenylyl-[sulfur-carrier protein] + Diphosphate (R07459, EC 2.7.7.73). Catalysed by sulfur carrier protein ThiS adenylyltransferase: PspKH34_31120.
Step 2: Adenylyl-[sulfur-carrier protein] => Thiocarboxy-[sulfur-carrier protein]. [Enzyme]-S-sulfanylcysteine + Adenylyl-[sulfur-carrier protein] + Reduced acceptor <=> AMP + Thiocarboxy-[sulfur-carrier protein] + [Enzyme]-cysteine + Acceptor (R07461, EC 2.8.1.4). Catalysed by tRNA uracil 4-sulfurtransferase: thiI (PspKH34_07050).
Step 3: New starting compound: Glycine => Iminoglycine. Glycine + Oxygen <=> Iminoglycine + Hydrogen peroxide (R07463, EC 1.4.3.19). Catalysed by glycine oxidase: goxB (PspKH34_31150).
Step 4: 1-Deoxy-D-xylulose 5-phosphate + Iminoglycine + Thiocarboxy-[sulfur-carrier protein] => 2-[(2R,5Z)-2-Carboxy-4-methylthiazol-5(2H)-ylidene]ethyl phosphate. 1-Deoxy-D-xylulose 5-phosphate + Iminoglycine + Thiocarboxy-[sulfur-carrier protein] <=> 2-[(2R,5Z)-2-Carboxy-4-methylthiazol-5(2H)-ylidene]ethyl phosphate + Sulfur-carrier protein + 2 H2O (R10247, EC 2.8.1.10). Catalysed by thiazole synthase: thiG (PspKH34_31130).
Step 5: 2-[(2R,5Z)-2-Carboxy-4-methylthiazol-5(2H)-ylidene]ethyl phosphate <=> 2-(2-Carboxy-4-methylthiazol-5-yl)ethyl phosphate (R09977, EC 5.3.99.10). Catalysed by thiazole tautomerase (transcriptional regulator TenI): thiE_2 (PspKH34_31160).
Step 6: New starting compound: Aminoimidazole ribotide => 4-Amino-2-methyl-5-(phosphooxymethyl)pyrimidine. Aminoimidazole ribotide + S-Adenosyl-L-methionine <=> 4-Amino-2-methyl-5-(phosphooxymethyl)pyrimidine + 5'-Deoxyadenosine + L-Methionine + Formate + CO (R03472, EC 4.1.99.17). Catalysed by phosphomethylpyrimidine synthase: thiC (PspKH34_34510).
Step 7: 4-Amino-2-methyl-5-(phosphooxymethyl)pyrimidine => 4-Amino-5-hydroxymethyl-2-methylpyrimidine diphosphate. ATP + 4-Amino-2-methyl-5-(phosphooxymethyl)pyrimidine <=> ADP + 4-Amino-5-hydroxymethyl-2-methylpyrimidine diphosphate (R04509, EC 2.7.4.7). Catalysed by hydroxymethylpyrimidine/phosphomethylpyrimidine kinase: PspKH34_15590.
Step 8: 4-Amino-5-hydroxymethyl-2-methylpyrimidine diphosphate + 2-(2-Carboxy-4-methylthiazol-5-yl)ethyl phosphate => Thiamin monophosphate. 4-Amino-5-hydroxymethyl-2-methylpyrimidine diphosphate + 2-(2-Carboxy-4-methylthiazol-5-yl)ethyl phosphate <=> Thiamin monophosphate + Diphosphate + CO2 (R10712, EC 2.5.1.3). Catalysed by thiamine-phosphate pyrophosphorylase: thiE_1 (PspKH34_15600).
Step 9: Thiamin monophosphate => Thiamin diphosphate. Reaction R00617. No gene is listed for this step.

Reaction sequence 20 (genes listed for only part of it):
Step 1: Uroporphyrinogen III => Precorrin 2. Reaction R03194 (PspKH34_20060, PspKH34_34090), as in step 6 of reaction sequence 5.
Step 2: Precorrin 2 => Precorrin 3A. S-Adenosyl-L-methionine + Precorrin 2 <=> S-Adenosyl-L-homocysteine + Precorrin 3A + H+ (R03948, EC 2.1.1.130). Catalysed by precorrin-2/cobalt-factor-2 C20-methyltransferase: cbiL.
Step 3: Precorrin 3A => Precorrin 3B. Reaction R05217. No gene is listed for this step.
Step 4: Precorrin 3B => Precorrin 4. Reaction R05180. No gene is listed for this step.
Step 5: Precorrin 4 => Precorrin 5. S-Adenosyl-L-methionine + Precorrin 4 <=> S-Adenosyl-L-homocysteine + Precorrin 5 (R05181, EC 2.1.1.133). Catalysed by precorrin-4/cobalt-precorrin-4 C11-methyltransferase: cbiF.
Step 6: Precorrin 5 => Precorrin 6X. Reaction R05219. No gene is listed for this step.
Step 7: Precorrin 6X => Precorrin 6Y. Precorrin 6Y + NADP+ <=> Precorrin 6X + NADPH + H+ (R05150, EC 1.3.1.54). Catalysed by precorrin-6A/cobalt-precorrin-6A reductase: PspKH34_20160.
Step 8: Precorrin 6Y => Precorrin 8X. 2 S-Adenosyl-L-methionine + Precorrin 6Y <=> 2 S-Adenosyl-L-homocysteine + Precorrin 8X + CO2 (R05149, EC 2.1.1.132). Catalysed by precorrin-6B C5,15-methyltransferase / cobalt-precorrin-6B C5,C15-methyltransferase: cbiE.
Step 9: Precorrin 8X <=> Hydrogenobyrinate (R05177, EC 5.4.99.61). Catalysed by precorrin-8X/cobalt-precorrin-8 methylmutase: cbiC.
Step 10: Hydrogenobyrinate => Hydrogenobyrinate a,c diamide. Hydrogenobyrinate + 2 L-Glutamine + 2 ATP + 2 H2O <=> Hydrogenobyrinate a,c diamide + 2 Orthophosphate + 2 L-Glutamate + 2 ADP (R05224, EC 6.3.5.9). Catalysed by cobyrinic acid a,c-diamide synthase: cbiA.
Step 11: Hydrogenobyrinate a,c diamide => Cob(II)yrinate a,c diamide. Reaction R05227. No gene is listed for this step.

Reaction sequence 21:
Step 1: L-Glutamine => Carbamoyl phosphate. 2 ATP + L-Glutamine + HCO3- + H2O <=> 2 ADP + Orthophosphate + L-Glutamate + Carbamoyl phosphate (R00575, EC 6.3.5.5). Catalysed by carbamoyl-phosphate synthase large subunit: pyrAB (PspKH34_26740), carB (PspKH34_29670); carbamoyl-phosphate synthase small subunit: pyrAA (PspKH34_26750), carA (PspKH34_29680).
Step 2: Carbamoyl phosphate => N-Carbamoyl-L-aspartate. Carbamoyl phosphate + L-Aspartate <=> Orthophosphate + N-Carbamoyl-L-aspartate (R01397, EC 2.1.3.2). Catalysed by aspartate carbamoyltransferase catalytic subunit: pyrB (PspKH34_26770).
Step 3: N-Carbamoyl-L-aspartate => (S)-Dihydroorotate. (S)-Dihydroorotate + H2O <=> N-Carbamoyl-L-aspartate (R01993, EC 3.5.2.3). Catalysed by dihydroorotase: pyrC (PspKH34_26760).
Step 4: (S)-Dihydroorotate => Orotate. (S)-Dihydroorotate + NAD+ <=> Orotate + H+ + NADH (R01869, EC 1.3.1.14). Catalysed by dihydroorotate dehydrogenase electron transfer subunit: pyrK (PspKH34_26730); dihydroorotate dehydrogenase (NAD+) catalytic subunit: pyrD (PspKH34_26720).
Step 5: Orotate + 5-Phospho-alpha-D-ribose 1-diphosphate => Orotidine 5'-phosphate. Orotidine 5'-phosphate + Diphosphate <=> Orotate + 5-Phospho-alpha-D-ribose 1-diphosphate (R01870, EC 2.4.2.10). Catalysed by orotate phosphoribosyltransferase: pyrE (PspKH34_26700).
Step 6: Orotidine 5'-phosphate => UMP. Orotidine 5'-phosphate <=> UMP + CO2 (R00965, EC 4.1.1.23). Catalysed by orotidine-5'-phosphate decarboxylase: pyrF (PspKH34_26710).

Further reactions:
2-Methoxy-6-all-trans-polyprenyl-1,4-benzoquinol => 5-Methoxy-2-methyl-3-(all-trans-polyprenyl)benzene-1,4-diol. S-Adenosyl-L-methionine + 2-Methoxy-6-all-trans-polyprenyl-1,4-benzoquinol <=> S-Adenosyl-L-homocysteine + 5-Methoxy-2-methyl-3-(all-trans-polyprenyl)benzene-1,4-diol (R09737, EC 2.1.1.201). Catalysed by demethylmenaquinone methyltransferase / 2-methoxy-6-polyprenyl-1,4-benzoquinol methylase: menG.
L-Formylkynurenine => L-Kynurenine. L-Formylkynurenine + H2O <=> Formate + L-Kynurenine (R01959, EC 3.5.1.9). Catalysed by arylformamidase: PspKH34_11740.
D-Fructose 6-phosphate => D-Mannose 6-phosphate. D-Mannose 6-phosphate <=> D-Fructose 6-phosphate (R00772, EC 5.3.1.8). Catalysed by mannose-6-phosphate isomerase: manA (PspKH34_37710).
D-Mannose 1-phosphate => GDP-mannose. GTP + D-Mannose 1-phosphate <=> Diphosphate + GDP-mannose (R00885, EC 2.7.7.13). Catalysed by mannose-1-phosphate guanylyltransferase: PspKH34_19250.
D-Glucose 1-phosphate => UDP-glucose. UTP + D-Glucose 1-phosphate <=> Diphosphate + UDP-glucose (R00289, EC 2.7.7.9). Catalysed by UTP--glucose-1-phosphate uridylyltransferase: gtaB (PspKH34_36360).
UDP-glucose => UDP-glucuronate. UDP-glucose + H2O + 2 NAD+ <=> UDP-glucuronate + 2 NADH + 2 H+ (R00286, EC 1.1.1.22). Catalysed by UDPglucose 6-dehydrogenase: rkpK (PspKH34_36130).
2-Oxo-3-hydroxy-4-phosphobutanoate <=> O-Phospho-4-hydroxy-L-threonine. O-Phospho-4-hydroxy-L-threonine + 2-Oxoglutarate <=> 2-Oxo-3-hydroxy-4-phosphobutanoate + L-Glutamate (R05085, EC 2.6.1.52). Catalysed by phosphoserine aminotransferase: serC (PspKH34_30880).
Thiamin monophosphate => Thiamine. Thiamin monophosphate + H2O <=> Thiamine + Orthophosphate (R02135, EC 3.1.3.1). Catalysed by alkaline phosphatase: phoB, PspKH34_21930.
Thiamine => Thiamin diphosphate. ATP + Thiamine <=> AMP + Thiamin diphosphate (R00619, EC 2.7.6.2). Catalysed by thiamine pyrophosphokinase: thiN (PspKH34_26520).
(2R)-O-Phospho-3-sulfolactate => (2R)-3-Sulfolactate. (2R)-O-Phospho-3-sulfolactate + H2O <=> (2R)-3-Sulfolactate + Orthophosphate (R05789, EC 3.1.3.71). Catalysed by 2-phosphosulfolactate phosphatase: comB (PspKH34_27860).
3-Aminopropanal => beta-Alanine. 3-Aminopropanal + NAD+ + H2O <=> beta-Alanine + NADH + H+ (R00904, EC 1.2.1.3). Catalysed by aldehyde dehydrogenase (NAD+): dhaS (PspKH34_14240), aldY_1 (PspKH34_15120), aldY_2 (PspKH34_19620).
8-Amino-7-(carboxyamino)nonanoate => Dethiobiotin. 8-Amino-7-(carboxyamino)nonanoate + ATP <=> Dethiobiotin + ADP + Orthophosphate (R12934, EC 6.3.3.3). Catalysed by dethiobiotin synthetase: bioD.
[Lipoyl-carrier protein E2]-N6-octanoyl-L-lysine => Enzyme N6-(dihydrolipoyl)lysine. [Lipoyl-carrier protein E2]-N6-octanoyl-L-lysine + [Fe-S] cluster scaffold protein carrying a [4Fe-4S]2+ cluster + 2 S-Adenosyl-L-methionine + 2 Reduced [2Fe-2S] ferredoxin + 8 H+ <=> Enzyme N6-(dihydrolipoyl)lysine + [Fe-S] cluster scaffold protein + 2 Hydrogen sulfide + 4 Fe2+ + 2 L-Methionine + 2 5'-Deoxyadenosine + 2 Oxidized [2Fe-2S] ferredoxin (R12423, EC 2.8.1.8). Catalysed by lipoyl synthase: lipA.
Fe-coproporphyrin III => Heme. Fe-coproporphyrin III + 2 S-Adenosyl-L-methionine <=> Heme + 2 CO2 + 2 5'-Deoxyadenosine + 2 L-Methionine (R12002, EC 1.3.98.6). Catalysed by AdoMet-dependent heme synthase: PspKH34_29900.
D-Ribose 5-phosphate + D-Glyceraldehyde 3-phosphate + L-Glutamine => Pyridoxal phosphate. D-Ribose 5-phosphate + D-Glyceraldehyde 3-phosphate + L-Glutamine <=> Pyridoxal phosphate + L-Glutamate + 3 H2O + Orthophosphate (R10089, EC 4.3.3.6). Catalysed by pyridoxal 5'-phosphate synthase pdxS subunit: pdxS (PspKH34_00110); pyridoxal 5'-phosphate synthase pdxT subunit: pdxT (PspKH34_00120).
4-Amino-4-deoxychorismate => 4-Aminobenzoate. 4-Amino-4-deoxychorismate <=> 4-Aminobenzoate + Pyruvate (R05553, EC 4.1.3.38). Catalysed by 4-amino-4-deoxychorismate lyase: PspKH34_00710.
Phylloquinone => Phylloquinol. Phylloquinone + NADH + H+ <=> Phylloquinol + NAD+ (R03816, EC 1.6.5.2). Catalysed by NAD(P)H dehydrogenase (quinone): PspKH34_31890; NAD(P)H dehydrogenase (quinone): ytfG (PspKH34_23390).
Heme => Heme O. Heme + H2O + trans,trans-Farnesyl diphosphate <=> Heme O + Diphosphate (R07411, EC 2.5.1.141). Catalysed by heme o synthase: ctaB2 (PspKH34_27380).
Heme O => Heme A. Heme O + H2O + 2 Acceptor <=> Heme A + 2 Reduced acceptor (R07412, EC 1.17.99.9). Catalysed by heme a synthase: ctaA (PspKH34_27390).
GTP => 7,8-Dihydroneopterin 3'-triphosphate. GTP + H2O <=> 7,8-Dihydroneopterin 3'-triphosphate + Formate (R00424, EC 3.5.4.16). Catalysed by GTP cyclohydrolase IA: folE_1, folE_2.
7,8-Dihydroneopterin 3'-triphosphate => 6-Pyruvoyltetrahydropterin. 7,8-Dihydroneopterin 3'-triphosphate <=> 6-Pyruvoyltetrahydropterin + Triphosphate (R04286, EC 4.2.3.12). Catalysed by 6-pyruvoyltetrahydropterin/6-carboxytetrahydropterin synthase: PspKH34_02950, queD (PspKH34_28220).
4-Methyl-5-(2-phosphooxyethyl)thiazole + 4-Amino-5-hydroxymethyl-2-methylpyrimidine diphosphate => Thiamin monophosphate. 4-Amino-5-hydroxymethyl-2-methylpyrimidine diphosphate + 4-Methyl-5-(2-phosphooxyethyl)thiazole <=> Diphosphate + Thiamin monophosphate (R03223, EC 2.5.1.3). Catalysed by thiamine-phosphate pyrophosphorylase: thiE_1.
Menaquinone => Menaquinol. Menaquinone + H+ + NADH <=> Menaquinol + NAD+ (R02964, EC 1.6.5.2). Catalysed by NAD(P)H dehydrogenase (quinone): PspKH34_31890; NAD(P)H dehydrogenase (quinone): ytfG.
NAD+ => NADP+. ATP + NAD+ <=> ADP + NADP+ (R00104, EC 2.7.1.23). Catalysed by NAD+ kinase: nadK2 (PspKH34_07080), ppnKA (PspKH34_29320).
Dihydrofolate <=> Folate. Dihydrofolate + NAD+ <=> Folate + NADH + H+ (R02235, EC 1.5.1.3). Catalysed by dihydrofolate reductase: dfrA.
Folate => Tetrahydrofolate. Tetrahydrofolate + 2 NAD+ <=> Folate + 2 NADH + 2 H+ (R00937, EC 1.5.1.3). Catalysed by dihydrofolate reductase: dfrA.
Tetrahydrofolate <=> THF-L-glutamate. ATP + Tetrahydrofolate + L-Glutamate <=> ADP + Orthophosphate + THF-L-glutamate (R00942, EC 6.3.2.17). Catalysed by dihydrofolate synthase / folylpolyglutamate synthase: PspKH34_08470.
Folate => Tetrahydrofolate. Tetrahydrofolate + 2 NADP+ <=> Folate + 2 NADPH + 2 H+ (R00940, EC 1.5.1.3). Catalysed by dihydrofolate reductase: dfrA.
Dihydrofolate <=> Folate. Dihydrofolate + NADP+ <=> Folate + NADPH + H+ (R02236, EC 1.5.1.3). Catalysed by dihydrofolate reductase: dfrA.
UDP-glucuronate <=> UDP-D-galacturonate (R01385, EC 5.1.3.6). Catalysed by UDP-glucuronate 4-epimerase: PspKH34_08010.
Thiamine => 5-(2-Hydroxyethyl)-4-methylthiazole + 4-Amino-5-hydroxymethyl-2-methylpyrimidine. Thiamine + H2O <=> 4-Amino-5-hydroxymethyl-2-methylpyrimidine + 5-(2-Hydroxyethyl)-4-methylthiazole + H+ (R02133, EC 3.5.99.2). Catalysed by thiaminase (transcriptional activator TenA): tenA (PspKH34_31200).
4-Amino-5-hydroxymethyl-2-methylpyrimidine => 4-Amino-2-methyl-5-(phosphooxymethyl)pyrimidine. ATP + 4-Amino-5-hydroxymethyl-2-methylpyrimidine <=> ADP + 4-Amino-2-methyl-5-(phosphooxymethyl)pyrimidine (R03471, EC 2.7.1.49). Catalysed by hydroxymethylpyrimidine/phosphomethylpyrimidine kinase: PspKH34_15590.
5-(2-Hydroxyethyl)-4-methylthiazole => 4-Methyl-5-(2-phosphooxyethyl)thiazole. ATP + 5-(2-Hydroxyethyl)-4-methylthiazole <=> ADP + 4-Methyl-5-(2-phosphooxyethyl)thiazole (R04448, EC 2.7.1.50). Catalysed by hydroxyethylthiazole kinase: thiM (PspKH34_15580).
Enzyme N6-(dihydrolipoyl)lysine <=> Enzyme N6-(lipoyl)lysine. Enzyme N6-(dihydrolipoyl)lysine + NAD+ <=> Enzyme N6-(lipoyl)lysine + NADH + H+ (R07618, EC 1.8.1.4). Catalysed by dihydrolipoyl dehydrogenase: bfmbC (PspKH34_11550), PspKH34_14400, pdhD (PspKH34_27590).
Pyridoxal <=> Pyridoxal phosphate. ATP + Pyridoxal <=> ADP + Pyridoxal phosphate (R00174, EC 2.7.1.35). Catalysed by pyridoxine kinase: PspKH34_37470.
L-Methionine => S-Adenosyl-L-methionine. Orthophosphate + Diphosphate + S-Adenosyl-L-methionine <=> ATP + L-Methionine + H2O (R00177, EC 2.5.1.6). Catalysed by S-adenosylmethionine synthetase: metK (PspKH34_06500).
Nicotinate => Nicotinate D-ribonucleotide. Nicotinate D-ribonucleotide + Diphosphate + ADP + Orthophosphate <=> Nicotinate + 5-Phospho-alpha-D-ribose 1-diphosphate + ATP + H2O + H+ (R01724, EC 6.3.4.21). Catalysed by nicotinate phosphoribosyltransferase: pncB (PspKH34_20300).
Cob(I)alamin => Cobamide coenzyme. ATP + Cob(I)alamin <=> Triphosphate + Cobamide coenzyme (R01492, EC 2.5.1.17). Catalysed by cob(I)alamin adenosyltransferase: yvqK; cob(I)alamin adenosyltransferase: PspKH34_20050.
Pyridoxine <=> Pyridoxine phosphate. ATP + Pyridoxine <=> ADP + Pyridoxine phosphate (R01909, EC 2.7.1.35). Catalysed by pyridoxine kinase: PspKH34_37470.
L-Cysteine => [Enzyme]-S-sulfanylcysteine. [Enzyme]-cysteine + L-Cysteine <=> [Enzyme]-S-sulfanylcysteine + L-Alanine (R07460, EC 2.8.1.7). Catalysed by cysteine desulfurase: PspKH34_07040, nifS (PspKH34_08820), PspKH34_09200.
7,8-Dihydrobiopterin => Tetrahydrobiopterin. Tetrahydrobiopterin + NADP+ <=> 7,8-Dihydrobiopterin + NADPH + H+ (R11765, EC 1.5.1.3). Catalysed by dihydrofolate reductase: dfrA.
THF-polyglutamate <=> THF-polyglutamate. ATP + THF-polyglutamate(n) + L-Glutamate <=> ADP + Orthophosphate + THF-polyglutamate(n+1) (R04241, EC 6.3.2.17). Catalysed by dihydrofolate synthase / folylpolyglutamate synthase: PspKH34_08470.

Name of this pathway: Biosynthesis of cofactors - Parageobacillus sp. KH3-4
KEGG pathway parg01240

Modules complete in this genome:
Riboflavin biosynthesis, plants and bacteria, GTP => riboflavin/FMN/FAD (M00125)
Tetrahydrofolate biosynthesis, GTP => THF (M00126)
Adenine ribonucleotide biosynthesis, IMP => ADP,ATP (M00049)
Pyrimidine ribonucleotide biosynthesis, UMP => UDP/UTP,CDP/CTP (M00052)
C1-unit interconversion, prokaryotes (M00140)
NAD biosynthesis, aspartate => quinolinate => NAD (M00115)
Menaquinone biosynthesis, chorismate (+ polyprenyl-PP) => menaquinol (M00116)
Pantothenate biosynthesis, valine/L-aspartate => pantothenate (M00119)
Coenzyme A biosynthesis, pantothenate => CoA (M00120)
Cobalamin biosynthesis, cobyrinate a,c-diamide => cobalamin (M00122)
Biotin biosynthesis, pimeloyl-ACP/CoA => biotin (M00123)
Siroheme biosynthesis, glutamyl-tRNA => siroheme (M00846)
Lipoic acid biosynthesis, animals and bacteria, octanoyl-ACP => dihydrolipoyl-H => dihydrolipoyl-E2 (M00883)
Molybdenum cofactor biosynthesis, GTP => molybdenum cofactor (M00880)
Heme biosynthesis, bacteria, glutamyl-tRNA => coproporphyrin III => heme (M00926)
Pyridoxal phosphate biosynthesis, R5P + glyceraldehyde-3P + glutamine => pyridoxal-P (M00916)
